Fatty acid biosynthesis in Clostridium sp. 27_14
Subsystem of 1896979.0 (lanl/friendlyNets), a genome-scale metabolic model of Clostridium sp. 27_14. It holds 22 reactions and 9 genes.
The model file names no subsystems; reactions are grouped by the subsystem or pathway that their identifiers have in BiGG, VMH, KEGG or MetaCyc, so a group may be only a fragment of its pathway.

reaction | equation | compartment | EC | gene rule | PMID
rxn05334_c0: (3R)-3-Hydroxybutanoyl-[acyl-carrier-protein] hydro-lyase | (R)-3-Hydroxyoctanoyl-[acyl-carrier protein] ⇌ (2E)-Octenoyl-[acp] + H2O | cytosol | 2.3.1.85, 2.3.1.86, 4.2.1.58 | OKZ76526.1 | -
rxn05329_c0: (3R)-3-Hydroxybutanoyl-[acyl-carrier-protein] hydro-lyase | (R)-3-Hydroxybutanoyl-[acyl-carrier protein] ⇌ But-2-enoyl-[acyl-carrier protein] + H2O | cytosol | 4.2.1.58 | OKZ76526.1 | -
rxn05335_c0: (3R)-3-Hydroxypalmitoyl-[acyl-carrier-protein] hydro-lyase | HMA ⇌ (2E)-Tetradecenoyl-[acp] + H2O | cytosol | 2.3.1.85, 2.3.1.86, 4.2.1.59 | OKZ76526.1 | -
rxn05336_c0: (3R)-3-Hydroxypalmitoyl-[acyl-carrier-protein]:NADP+ oxidoreductase | R-3-hydroxypalmitoyl-acyl-carrierprotein- + NADP ⇌ 3-oxohexadecanoyl-acp + NADPH | cytosol | 1.1.1.100, 2.3.1.85, 2.3.1.86 | OKZ77856.1 or OKZ76522.1 | -
rxn05340_c0: (3R)-3-Hydroxydodecanoyl-[acyl-carrier-protein]:NADP+ oxidoreductase | D-3-Hydroxydodecanoyl-[acp] + NADP ⇌ NADPH + 3-oxododecanoyl-acp | cytosol | 1.1.1.100, 2.3.1.85, 2.3.1.86 | OKZ77856.1 or OKZ76522.1 | -
rxn05338_c0: (3R)-3-Hydroxydecanoyl-[acyl-carrier-protein]:NADP+ oxidoreductase | (R)-3-Hydroxydecanoyl-[acyl-carrier protein] + NADP ⇌ 3-oxodecanoyl-acp + NADPH + H+ | cytosol | 1.1.1.100, 2.3.1.85, 2.3.1.86 | OKZ77856.1 or OKZ76522.1 | -
rxn05337_c0: (3R)-3-Hydroxyhexanoyl-[acyl-carrier-protein]:NADP+ oxidoreductase | D-3-Hydroxyhexanoyl-[acp] + NADP ⇌ NADPH + 3-Oxohexanoyl-[acp] | cytosol | 1.1.1.100, 2.3.1.85, 2.3.1.86 | OKZ77856.1 or OKZ76522.1 | -
rxn05330_c0: (3R)-3-Hydroxybutanoyl-[acyl-carrier-protein] hydro-lyase | D-3-Hydroxyhexanoyl-[acp] ⇌ (2E)-Hexenoyl-[acp] + H2O | cytosol | 2.3.1.85, 2.3.1.86, 4.2.1.58 | OKZ76526.1 | -
rxn05339_c0: (3R)-3-Hydroxybutanoyl-[acyl-carrier protein]:NADP+ oxidoreductase | NADP + (R)-3-Hydroxybutanoyl-[acyl-carrier protein] ⇌ NADPH + Acetoacetyl-ACP | cytosol | 1.1.1.100, 2.3.1.85, 2.3.1.86 | OKZ77856.1 or OKZ76522.1 | -
rxn00947_c0: Palmitate:CoA ligase (AMP-forming) | Palmitate + ATP + CoA → Palmitoyl-CoA + PPi + AMP + H+ | cytosol | 6.2.1.3 | OKZ77707.1 or OKZ77570.1 or OKZ78526.1 | -
rxn05342_c0: (3R)-3-Hydroxytetradecanoyl-[acyl-carrier-protein]:NADP+ oxidoreductase | NADP + HMA ⇌ NADPH + 3-oxotetradecanoyl-acp | cytosol | 1.1.1.100, 2.3.1.85, 2.3.1.86 | OKZ77856.1 or OKZ76522.1 | -
rxn05331_c0: (3R)-3-Hydroxybutanoyl-[acyl-carrier-protein] hydro-lyase | D-3-Hydroxydodecanoyl-[acp] ⇌ (2E)-Dodecenoyl-[acp] + H2O | cytosol | 2.3.1.85, 2.3.1.86, 4.2.1.58 | OKZ76526.1 | -
rxn05341_c0: (3R)-3-Hydroxyoctanoyl-[acyl-carrier-protein]:NADP+ oxidoreductase | NADP + (R)-3-Hydroxyoctanoyl-[acyl-carrier protein] ⇌ NADPH + H+ + 3-oxooctanoyl-acp | cytosol | 1.1.1.100, 2.3.1.85, 2.3.1.86 | OKZ77856.1 or OKZ76522.1 | -
rxn05346_c0: butyryl-[acyl-carrier protein]:malonyl-[acyl-carrier-protein] C-acyltransferase (decarboxylating) | Butyryl-ACP + Malonyl-acyl-carrierprotein- → CO2 + 3-Oxohexanoyl-[acp] + ACP | cytosol | 2.3.1.179, 2.3.1.180, 2.3.1.41 | OKZ76523.1 | -
rxn05465_c0: Malonyl-CoA:[acyl-carrier-protein] S-malonyltransferase | Malonyl-CoA + H+ + ACP ⇌ CoA + Malonyl-acyl-carrierprotein- | cytosol | 2.3.1.39, 2.3.1.85, 2.3.1.86 | OKZ78063.1 or OKZ76521.1 | -
rxn05350_c0: hexanoyl-[acyl-carrier protein]:malonyl-[acyl-carrier-protein] C-acyltransferase (decarboxylating) | Hexanoyl-ACP + H+ + Malonyl-acyl-carrierprotein- → 3-oxooctanoyl-acp + CO2 + ACP | cytosol | 2.3.1.179, 2.3.1.180, 2.3.1.41 | OKZ76523.1 | -
rxn05349_c0: acetyl-CoA:[acyl-carrier-protein] S-acetyltransferase | Acetyl-CoA + ACP ⇌ CoA + Acetyl-ACP | cytosol | 2.3.1.179, 2.3.1.180, 2.3.1.38 | OKZ78063.1 | -
rxn05347_c0: Acyl-[acyl-carrier-protein]:malonyl-[acyl-carrier-protein] C-acyltransferase (decarboxylating) | Acetyl-ACP + Malonyl-acyl-carrierprotein- → Acetoacetyl-ACP + CO2 + ACP | cytosol | 2.3.1.179, 2.3.1.180, 2.3.1.41 | OKZ76523.1 | -
rxn05348_c0: Decanoyl-[acyl-carrier protein]:malonyl-[acyl-carrier-protein] C-acyltransferase (decarboxylating) | Decanoyl-ACP + Malonyl-acyl-carrierprotein- → 3-oxododecanoyl-acp + CO2 + ACP | cytosol | 2.3.1.179, 2.3.1.180, 2.3.1.41 | OKZ76523.1 | -
rxn05345_c0: dodecanoyl-[acyl-carrier-protein]:malonyl-[acyl-carrier-protein] C-acyltransferase (decarboxylating) | Dodecanoyl-ACP + Malonyl-acyl-carrierprotein- → 3-oxotetradecanoyl-acp + CO2 + ACP | cytosol | 2.3.1.179, 2.3.1.180, 2.3.1.41 | OKZ76523.1 | -
rxn05344_c0: Tetradecanoyl-[acyl-carrier protein]:malonyl-[acyl-carrier-protein] C-acyltransferase (decarboxylating) | Myristoyl-ACP + Malonyl-acyl-carrierprotein- → CO2 + 3-oxohexadecanoyl-acp + ACP | cytosol | 2.3.1.179, 2.3.1.180, 2.3.1.41 | OKZ76523.1 | -
rxn05343_c0: Octanoyl-[acyl-carrier protein]:malonyl-[acyl-carrier-protein] C-acyltransferase (decarboxylating) | Octanoyl-ACP + Malonyl-acyl-carrierprotein- → CO2 + 3-oxodecanoyl-acp + ACP | cytosol | 2.3.1.179, 2.3.1.180, 2.3.1.41 | OKZ76523.1 | -